One subsystem of AGORA2 Sutterella wadsworthensis HGA0223, a genome-scale metabolic model of Sutterella wadsworthensis HGA0223, version 2.01: 6 reactions and 10 genes.

- L-3-Cyanoalanine + L-glutamate + proton <-> gamma-Glutamyl-beta-cyanoalanine + Water in the cytosol. (5-Glutamyl)-peptide:amino-acid 5-glutamyltransferase (EC 2.3.2.2), encoded by HMPREF1476_RS02520.
- L-3-Cyanoalanine + L-glutamate + 2 proton -> gamma-Glutamyl-3-aminopropiononitrile + Carbon dioxide + Water in the cytosol. (5-Glutamyl)-peptide:amino-acid 5-glutamyltransferase (EC 2.3.2.2), encoded by HMPREF1476_RS02520.
- L-cysteinylglycine + Water -> L-cysteine + Glycine in the cytosol. Alanyl Aminopeptidase (Cys-Gly) (EC 3.4.11.1, 3.4.11.2, 3.4.11.23, 3.4.13.-, 3.4.13.18), encoded by (map or HMPREF1476_RS07690) or HMPREF1476_RS10120 or (HMPREF1476_RS03160 or HMPREF1476_RS04745).
- (gamma-Glutamylcysteine)n-glycine + Reduced glutathione <-> [Glu(-Cys)]n+1-Gly + Glycine in the cytosol. Glutathione:poly(4-glutamyl-cysteinyl)glycine 4-glutamylcysteinyltransferase, encoded by WP_016473892.1.
- L-cysteinylglycine + L-glutamate -> Reduced glutathione + Water in the cytosol. Gamma-glutamyltransferase (EC 2.3.2.2), encoded by HMPREF1476_RS02520.
- N1,N8-Bis(glutathionyl)spermidine + Hydroperoxide <-> Water + ROH + Trypanothione disulfide in the cytosol. trypanothione:hydroperoxide oxidoreductase, encoded by ahpC or WP_016474928.1 or bcp.

Subsystem: Glutathione metabolism